07_mko_biomass_model (xinlia/BuildGEM): Glycerophospholipid metabolism
Organism: Methylomonas koyamae
6 reactions.
The model file names no subsystems; reactions are grouped by the subsystem or pathway that their identifiers have in BiGG, VMH, KEGG or MetaCyc, so a group may be only a fragment of its pathway.

1. Phosphatidylserine syntase (n-C12:0) (PSSA120), EC 2.7.8.8
   CDP-1,2-didodecanoylglycerol + L-Serine => Phosphatidylserine (didodecanoyl, n-C12:0) + CMP + H+  (cytosol)
   KEGG R01800; MetaNetX MNXR103266

2. RE0066 (RE0066C), EC 2.1.1.103, 2.1.1.16, 2.1.1.71
   Phosphatidyl-N-methylethanolamine + S-Adenosyl-L-methionine => Phosphatidyl-N-dimethylethanolamine + S-Adenosyl-L-homocysteine + 2 H+  (cytosol)
   KEGG R03424; MetaNetX MNXR103445

3. RE3511 (RE3511C), EC 2.1.1.16, 2.1.1.71
   Phosphatidyl-N-dimethylethanolamine + S-Adenosyl-L-methionine => Phosphatidylcholine + S-Adenosyl-L-homocysteine  (cytosol)
   KEGG R01320; MetaNetX MNXR103938

4. Glycerol 3 phosphate dehydrogenase  NAD (G3PD1ir), EC 1.1.1.8, 1.1.1.94
   Dihydroxyacetone phosphate + H+ + NADH <=> Glycerol 3-phosphate + NAD+  (cytosol)
   Rhea 11092, 11093; KEGG R00842; MetaNetX MNXR99876

5. Glycerophosphodiester phosphodiesterase (Glycerophosphocholine) (GPDDA1), EC 3.1.4.2, 3.1.4.46
   Sn-Glycero-3-phosphocholine + H2O <=> Choline + Glycerol 3-phosphate + H+  (cytosol)
   Rhea 16061, 16062; KEGG R01030; MetaNetX MNXR100410

6. Glycerophosphodiester phosphodiesterase (Glycerophosphoethanolamine) (GPDDA2), EC 3.1.4.2, 3.1.4.46
   Sn-Glycero-3-phosphoethanolamine + H2O => Ethanolamine + Glycerol 3-phosphate + H+  (cytosol)
   Rhea 29319, 29320; KEGG R01470; MetaNetX MNXR100411